NAD metabolism in Bifidobacterium bifidum ATCC 29521
Subsystem of AGORA2 Bifidobacterium bifidum ATCC 29521, a genome-scale metabolic model of Bifidobacterium bifidum ATCC 29521, version 2.01. It holds 16 reactions and 12 genes.

1. L-aspartate oxidase, EC 1.4.3.16
   L-aspartate + Water + O2 => Hydrogen peroxide + Ammonium + Oxaloacetate  (cytosol)
   Genes: nadB

2. L-aspartate oxidase, EC 1.4.3.16
   L-aspartate + Fumarate => proton + Iminoaspartate + Succinate  (cytosol)

3. quinolinate synthase, EC 4.1.99.-
   Dihydroxyacetone phosphate + Iminoaspartate => 2 Water + hydrogenphosphate + quinolinate(2-)  (cytosol)
   Genes: nadA

4. Nicotinate-Nucleotide Diphosphorylase (Carboxylating), EC 2.4.2.19
   2 proton + 5-Phospho-alpha-D-ribose 1-diphosphate + quinolinate(2-) => Carbon dioxide + Nicotinate D-ribonucleotide + Diphosphate  (cytosol)
   Genes: nadC

5. Nicotinate-Nucleotide Adenylyltransferase, EC 2.7.7.1, 2.7.7.18
   ATP + proton + Nicotinate D-ribonucleotide => Deamino-NAD+ + Diphosphate  (cytosol)
   Genes: nadD

6. NAD synthase (nh3), EC 6.3.1.5, 6.3.5.1
   ATP + Deamino-NAD+ + Ammonium => AMP + proton + Nicotinamide adenine dinucleotide + Diphosphate  (cytosol)
   Genes: BBBF_RS06125

7. NAD Synthase (Glutamine-Hydrolysing), EC 6.3.5.1
   ATP + Deamino-NAD+ + L-glutamine + Water => AMP + L-glutamate + proton + Nicotinamide adenine dinucleotide + Diphosphate  (cytosol)
   Genes: BBBF_RS06125

8. Nicotinate-nucleotide dimethylbenzimidazole phosphoribosyltransferase, EC 2.4.2.21
   5,6-Dimethylbenzimidazole + Nicotinate D-ribonucleotide => N1-(5-Phospho-alpha-D-ribosyl)-5,6-dimethylbenzimidazole + proton + Nicotinate  (cytosol)

9. NAPRTase, EC 2.4.2.11
   proton + Nicotinate + 5-Phospho-alpha-D-ribose 1-diphosphate => Nicotinate D-ribonucleotide + Diphosphate  (cytosol)
   Genes: BBBF_RS01755

10. Nicotinate D-Ribonucleotide Phosphohydrolase, EC 3.1.3.-, 3.1.3.5
   Water + Nicotinate D-ribonucleotide => Nicotinate D-ribonucleoside + hydrogenphosphate  (cytosol)
   Genes: BBBF_RS07510

11. L-aspartate oxidase, EC 1.4.3.16
   L-aspartate + O2 => Hydrogen peroxide + proton + Iminoaspartate  (cytosol)
   Genes: nadB

12. NAD Kinase, EC 2.7.1.23
   ATP + Nicotinamide adenine dinucleotide => ADP + proton + Nicotinamide adenine dinucleotide phosphate  (cytosol)
   Genes: BBBF_RS05620

13. NAD kinase (dTTP), EC 2.7.1.23
   dTTP + Nicotinamide adenine dinucleotide => dTDP + proton + Nicotinamide adenine dinucleotide phosphate  (cytosol)
   Genes: BBBF_RS05620

14. nicotinamidase, EC 3.5.1.19
   Water + Nicotinamide => Nicotinate + Ammonium  (cytosol)
   Genes: BBBF_RS03935

15. NAD(P) transhydrogenase (B-specific), EC 1.6.1.1
   Nicotinamide adenine dinucleotide + Nicotinamide adenine dinucleotide phosphate - reduced <=> Nicotinamide adenine dinucleotide - reduced + Nicotinamide adenine dinucleotide phosphate  (cytosol)
   Genes: (BBBF_RS04155 or BBBF_RS04160) or BBBF_RS04165

16. NAD(P) transhydrogenase, EC 1.6.1.1
   2 proton [extracellular space] + Nicotinamide adenine dinucleotide - reduced [cytosol] + Nicotinamide adenine dinucleotide phosphate [cytosol] => 2 proton [cytosol] + Nicotinamide adenine dinucleotide [cytosol] + Nicotinamide adenine dinucleotide phosphate - reduced [cytosol]
   Genes: (BBBF_RS04160 or BBBF_RS04155) and BBBF_RS04165